Transport reactions in Homo sapiens (part 6 of 22)
Subsystem of blankName (saracardoso/Metabolic_Models), a genome-scale metabolic model of Homo sapiens. It holds 4034 reactions and 586 genes.

- cysteine [cytosol] + Na+ [extracellular] + threonine [extracellular] => cysteine [extracellular] + Na+ [cytosol] + threonine [cytosol]. MAR05790, encoded by SLC7A6 or SLC1A5 or SLC1A4. PMID 14770309, 14770310. MetaNetX MNXR104838. Closed in the default model.
- cysteine [extracellular] + H+ [cytosol] + Na+ [extracellular] => cysteine [cytosol] + H+ [extracellular] + Na+ [cytosol]. Transport of L-Cysteine with Symport of Sodium And Antiport of Proton by Snat5 Transporter, encoded by SLC38A5. PMID 12845534, 4652039, 18195088. MetaNetX MNXR97010. Closed in the default model.
- cysteine [cytosol] + isoleucine [extracellular] + Na+ [extracellular] => cysteine [extracellular] + isoleucine [cytosol] + Na+ [cytosol]. MAR05820, encoded by SLC7A6. PMID 14770309, 14770310. MetaNetX MNXR105817.
- chloride [extracellular] + cysteine [extracellular] + Na+ [extracellular] => chloride [cytosol] + cysteine [cytosol] + Na+ [cytosol]. Cysteine Transport by B0At3, encoded by CLTRN and SLC6A18. Closed in the default model.
- cysteine [cytosol] + lysine [extracellular] => cysteine [extracellular] + lysine [cytosol]. MAR05915, encoded by SLC7A9 and SLC7A6 and SLC3A1. PMID 14770309, 14770310. MetaNetX MNXR105911.
- lysine [cytosol] + methionine [extracellular] + Na+ [extracellular] => lysine [extracellular] + methionine [cytosol] + Na+ [cytosol]. MAR05847, encoded by SLC7A6. PMID 14770309, 14770310. MetaNetX MNXR105843.
- alanine [cytosol] + lysine [extracellular] => alanine [extracellular] + lysine [cytosol]. MAR05908, encoded by SLC7A9 and SLC7A6 and SLC3A1. PMID 14770309, 14770310. MetaNetX MNXR105904.
- lysine [cytosol] + Na+ [extracellular] + tryptophan [extracellular] => lysine [extracellular] + Na+ [cytosol] + tryptophan [cytosol]. MAR05852, encoded by SLC7A6. PMID 14770309, 14770310. MetaNetX MNXR105848.
- glutamine [cytosol] + lysine [extracellular] => glutamine [extracellular] + lysine [cytosol]. MAR05909, encoded by SLC7A9 and SLC7A6 and SLC3A1. PMID 14770309, 14770310. MetaNetX MNXR105905.
- lysine [cytosol] + Na+ [extracellular] + phenylalanine [extracellular] => lysine [extracellular] + Na+ [cytosol] + phenylalanine [cytosol]. MAR05857, encoded by SLC7A6. PMID 14770309, 14770310. MetaNetX MNXR105853.
- lysine [extracellular] + serine [cytosol] => lysine [cytosol] + serine [extracellular]. MAR05910, encoded by SLC7A9 and SLC7A6 and SLC3A1. PMID 14770309, 14770310. MetaNetX MNXR105906.
- lysine [cytosol] + Na+ [extracellular] + tyrosine [extracellular] => lysine [extracellular] + Na+ [cytosol] + tyrosine [cytosol]. MAR05862, encoded by SLC7A6. PMID 14770309, 14770310. MetaNetX MNXR105858.
- lysine [extracellular] + methionine [cytosol] => lysine [cytosol] + methionine [extracellular]. MAR05911, encoded by SLC7A9 and SLC7A6 and SLC3A1. PMID 14770309, 14770310. MetaNetX MNXR105907.
- leucine [extracellular] + lysine [cytosol] + Na+ [extracellular] => leucine [cytosol] + lysine [extracellular] + Na+ [cytosol]. MAR05872, encoded by SLC7A6. PMID 14770309, 14770310. MetaNetX MNXR105868.
- leucine [cytosol] + tryptophan [extracellular] => leucine [extracellular] + tryptophan [cytosol]. MAR05526, encoded by SLC7A5. PMID 14770309, 14770310. MetaNetX MNXR105564. Closed in the default model.
- isoleucine [cytosol] + leucine [extracellular] => isoleucine [extracellular] + leucine [cytosol]. MAR05562, encoded by SLC7A5. PMID 14770309, 14770310. MetaNetX MNXR100817. Closed in the default model.
- isoleucine [extracellular] + Na+ [extracellular] => isoleucine [cytosol] + Na+ [cytosol]. MAR05316, encoded by SLC6A15 or SLC6A19 or SLC6A14. PMID 12930836, 17322374. MetaNetX MNXR100823.
- isoleucine [cytosol] => isoleucine [extracellular]. MAR05092, encoded by (SLC7A8 and SLC3A2) or SLC7A2 or SLC7A5 or SLC36A1 or SLC7A1 or SLC43A1 or SLC7A7 or SLC7A3 or SLC43A2. PMID 12930836, 16288981, 911815, 10049700, 10574970, 11389679, 11557028, 11564694, 12824232, 14574404. MetaNetX MNXR100824. Closed in the default model.
- homoserine [cytosol] + isoleucine [extracellular] => homoserine [extracellular] + isoleucine [cytosol]. MAR05577, encoded by SLC7A5. PMID 14770309, 14770310. MetaNetX MNXR105606. Closed in the default model.
- homoserine [extracellular] + leucine [cytosol] + Na+ [extracellular] => homoserine [cytosol] + leucine [extracellular] + Na+ [cytosol]. MAR05806, encoded by SLC7A6. PMID 14770309, 14770310. MetaNetX MNXR105803.
- homoserine [cytosol] + valine [extracellular] => homoserine [extracellular] + valine [cytosol]. MAR05573, encoded by SLC7A5. PMID 14770309, 14770310. MetaNetX MNXR105602. Closed in the default model.
- homoserine [extracellular] + Na+ [extracellular] + proline [cytosol] => homoserine [cytosol] + Na+ [cytosol] + proline [extracellular]. MAR05807, encoded by SLC7A6. PMID 14770309, 14770310. MetaNetX MNXR105804.
- homoserine [cytosol] + threonine [extracellular] => homoserine [extracellular] + threonine [cytosol]. MAR05575, encoded by SLC7A5. PMID 14770309, 14770310. MetaNetX MNXR105604. Closed in the default model.
- asparagine [cytosol] + homoserine [extracellular] + Na+ [extracellular] => asparagine [extracellular] + homoserine [cytosol] + Na+ [cytosol]. MAR05808, encoded by SLC7A6. PMID 14770309, 14770310. MetaNetX MNXR105805.
- homoserine [cytosol] + Na+ [extracellular] + serine [extracellular] => homoserine [extracellular] + Na+ [cytosol] + serine [cytosol]. MAR05645, encoded by SLC7A6 or SLC7A5. PMID 14770309, 14770310. MetaNetX MNXR105657. Closed in the default model.
- homoserine [extracellular] + Na+ [extracellular] + valine [cytosol] => homoserine [cytosol] + Na+ [cytosol] + valine [extracellular]. MAR05809, encoded by SLC7A6. PMID 14770309, 14770310. MetaNetX MNXR105806.
- homoserine [cytosol] + methionine [extracellular] + Na+ [extracellular] => homoserine [extracellular] + methionine [cytosol] + Na+ [cytosol]. MAR05660, encoded by SLC7A6 or SLC7A5. PMID 14770309, 14770310. MetaNetX MNXR105672. Closed in the default model.
- homoserine [extracellular] + Na+ [extracellular] + threonine [cytosol] => homoserine [cytosol] + Na+ [cytosol] + threonine [extracellular]. MAR05810, encoded by SLC7A6. PMID 14770309, 14770310. MetaNetX MNXR105807.
- homoserine [cytosol] + Na+ [extracellular] + tryptophan [extracellular] => homoserine [extracellular] + Na+ [cytosol] + tryptophan [cytosol]. MAR05675, encoded by SLC7A6 or SLC7A5. PMID 14770309, 14770310. MetaNetX MNXR105687. Closed in the default model.
- homoserine [extracellular] + isoleucine [cytosol] + Na+ [extracellular] => homoserine [cytosol] + isoleucine [extracellular] + Na+ [cytosol]. MAR05811, encoded by SLC7A6. PMID 14770309, 14770310. MetaNetX MNXR105808.
- homoserine [cytosol] + Na+ [extracellular] + phenylalanine [extracellular] => homoserine [extracellular] + Na+ [cytosol] + phenylalanine [cytosol]. MAR05690, encoded by SLC7A6. PMID 14770309, 14770310. MetaNetX MNXR105702.
- homoserine [extracellular] + lysine [cytosol] + Na+ [extracellular] => homoserine [cytosol] + lysine [extracellular] + Na+ [cytosol]. MAR05897, encoded by SLC7A6. PMID 14770309, 14770310. MetaNetX MNXR105893.
- homoserine [cytosol] + Na+ [extracellular] + tyrosine [extracellular] => homoserine [extracellular] + Na+ [cytosol] + tyrosine [cytosol]. MAR05705, encoded by SLC7A6. PMID 14770309, 14770310. MetaNetX MNXR105717.
- homoserine [extracellular] + Na+ [extracellular] + ornithine [cytosol] => homoserine [cytosol] + Na+ [cytosol] + ornithine [extracellular]. MAR05899, encoded by SLC7A6. PMID 14770309, 14770310. MetaNetX MNXR105895.
- homoserine [cytosol] + leucine [extracellular] + Na+ [extracellular] => homoserine [extracellular] + leucine [cytosol] + Na+ [cytosol]. MAR05735, encoded by SLC7A6. PMID 14770309, 14770310. MetaNetX MNXR105742.
- histidine [cytosol] + homoserine [extracellular] + Na+ [extracellular] => histidine [extracellular] + homoserine [cytosol] + Na+ [cytosol]. MAR05900, encoded by SLC7A6. PMID 14770309, 14770310. MetaNetX MNXR105896.
- histidine [extracellular] + serine [cytosol] => histidine [cytosol] + serine [extracellular]. MAR05958, encoded by SLC7A9 and SLC7A6 and SLC3A1. PMID 14770309, 14770310. MetaNetX MNXR105952.
- histidine [cytosol] + Na+ [extracellular] + tryptophan [extracellular] => histidine [extracellular] + Na+ [cytosol] + tryptophan [cytosol]. MAR05855, encoded by SLC7A6. PMID 14770309, 14770310. MetaNetX MNXR105851.
- histidine [extracellular] + methionine [cytosol] => histidine [cytosol] + methionine [extracellular]. MAR05959, encoded by SLC7A9 and SLC7A6 and SLC3A1. PMID 14770309, 14770310. MetaNetX MNXR105953.
- histidine [cytosol] + Na+ [extracellular] + phenylalanine [extracellular] => histidine [extracellular] + Na+ [cytosol] + phenylalanine [cytosol]. MAR05860, encoded by SLC7A6. PMID 14770309, 14770310. MetaNetX MNXR105856.
- histidine [extracellular] + tryptophan [cytosol] => histidine [cytosol] + tryptophan [extracellular]. MAR05960, encoded by SLC7A9 and SLC7A6 and SLC3A1. PMID 14770309, 14770310. MetaNetX MNXR105954.
- histidine [cytosol] + Na+ [extracellular] + tyrosine [extracellular] => histidine [extracellular] + Na+ [cytosol] + tyrosine [cytosol]. MAR05865, encoded by SLC7A6. PMID 14770309, 14770310. MetaNetX MNXR105861.
- histidine [extracellular] + phenylalanine [cytosol] => histidine [cytosol] + phenylalanine [extracellular]. MAR05961, encoded by SLC7A9 and SLC7A6 and SLC3A1. PMID 14770309, 14770310. MetaNetX MNXR105955.
- histidine [cytosol] + leucine [extracellular] + Na+ [extracellular] => histidine [extracellular] + leucine [cytosol] + Na+ [cytosol]. MAR05875, encoded by SLC7A6. PMID 14770309, 14770310. MetaNetX MNXR105871.
- histidine [extracellular] + tyrosine [cytosol] => histidine [cytosol] + tyrosine [extracellular]. MAR05962, encoded by SLC7A9 and SLC7A6 and SLC3A1. PMID 14770309, 14770310. MetaNetX MNXR105956.
- histidine [cytosol] + Na+ [extracellular] + proline [extracellular] => histidine [extracellular] + Na+ [cytosol] + proline [cytosol]. MAR05880, encoded by SLC7A6. PMID 14770309, 14770310. MetaNetX MNXR105876.
- cysteine [cytosol] + histidine [extracellular] => cysteine [extracellular] + histidine [cytosol]. MAR05963, encoded by SLC7A9 and SLC7A6 and SLC3A1. PMID 14770309, 14770310. MetaNetX MNXR105957.
- histidine [cytosol] + Na+ [extracellular] + valine [extracellular] => histidine [extracellular] + Na+ [cytosol] + valine [cytosol]. MAR05890, encoded by SLC7A6. PMID 14770309, 14770310. MetaNetX MNXR105886.
- histidine [extracellular] + leucine [cytosol] => histidine [cytosol] + leucine [extracellular]. MAR05964, encoded by SLC7A9 and SLC7A6 and SLC3A1. PMID 14770309, 14770310. MetaNetX MNXR105958.
- histidine [cytosol] + Na+ [extracellular] + threonine [extracellular] => histidine [extracellular] + Na+ [cytosol] + threonine [cytosol]. MAR05895, encoded by SLC7A6. PMID 14770309, 14770310. MetaNetX MNXR105891.
- histidine [extracellular] + proline [cytosol] => histidine [cytosol] + proline [extracellular]. MAR05965, encoded by SLC7A9 and SLC7A6 and SLC3A1. PMID 14770309, 14770310. MetaNetX MNXR105959.
- histidine [cytosol] + isoleucine [extracellular] + Na+ [extracellular] => histidine [extracellular] + isoleucine [cytosol] + Na+ [cytosol]. MAR05905, encoded by SLC7A6. PMID 14770309, 14770310. MetaNetX MNXR105901.
- asparagine [cytosol] + histidine [extracellular] => asparagine [extracellular] + histidine [cytosol]. MAR05966, encoded by SLC7A9 and SLC7A6 and SLC3A1. PMID 14770309, 14770310. MetaNetX MNXR105960.
- H+ [cytosol] + histidine [cytosol] + lysine [mitochondria] => H+ [mitochondria] + histidine [mitochondria] + lysine [cytosol]. MAR06303, encoded by SLC25A2. PMID 14598172. MetaNetX MNXR106277. Closed in the default model.
- histidine [mitochondria] + lysine [cytosol] + H+ [inner mitochondria] => H+ [mitochondria] + histidine [cytosol] + lysine [mitochondria]. MAR06304, encoded by SLC25A2. PMID 14598172. MetaNetX MNXR106285. Closed in the default model.
- H+ [cytosol] + histidine [cytosol] + ornithine [mitochondria] => H+ [mitochondria] + histidine [mitochondria] + ornithine [cytosol]. MAR06313, encoded by SLC25A15 or SLC25A2. PMID 14598172. MetaNetX MNXR106284. Closed in the default model.
- histidine [mitochondria] + ornithine [cytosol] + H+ [inner mitochondria] => H+ [mitochondria] + histidine [cytosol] + ornithine [mitochondria]. MAR06314, encoded by SLC25A15 or SLC25A2. PMID 14598172. MetaNetX MNXR106287. Closed in the default model.
- histidine [cytosol] + H+ [inner mitochondria] => H+ [mitochondria] + histidine [mitochondria]. MAR06325, encoded by SLC25A2. MetaNetX MNXR100645. Closed in the default model.
- histidine [mitochondria] + H+ [inner mitochondria] => H+ [mitochondria] + histidine [cytosol]. MAR06326, encoded by SLC25A2. PMID 14598172, 8132483. MetaNetX MNXR100647. Closed in the default model.
- H+ [cytosol] + ornithine [mitochondria] => H+ [mitochondria] + ornithine [cytosol]. MAR05105, encoded by SLC25A15 or SLC25A2. PMID 14598172, 8132483. Closed in the default model.
- Na+ [extracellular] + ornithine [cytosol] + serine [extracellular] => Na+ [cytosol] + ornithine [extracellular] + serine [cytosol]. MAR05844, encoded by SLC7A6. PMID 14770309, 14770310. MetaNetX MNXR105840.
- ornithine [extracellular] => ornithine [cytosol]. MAR05094, encoded by SLC7A2 or SLC38A4 or SLC7A1 or SLC7A3. PMID 14770310, 11004451, 15465786, 16082501, 17466261, 7718542, 10049700, 10072483, 10391915, 10574970, 11311135, 11389679, 11557028, 11564694, 11742812, 11827462, 12117417, 12824232, 14574404, 7690540, 9751058, 9759917, 12883891, 16288981, 1904693, 4424190, 6432599, 9868191. Closed in the default model.
- methionine [extracellular] + Na+ [extracellular] + ornithine [cytosol] => methionine [cytosol] + Na+ [cytosol] + ornithine [extracellular]. MAR05849, encoded by SLC7A6. PMID 14770309, 14770310. MetaNetX MNXR105845.
- methionine [cytosol] + tryptophan [extracellular] => methionine [extracellular] + tryptophan [cytosol]. MAR05512, encoded by SLC7A5. PMID 14770309, 14770310. MetaNetX MNXR105551. Closed in the default model.
- isoleucine [cytosol] + methionine [extracellular] => isoleucine [extracellular] + methionine [cytosol]. MAR05522, encoded by SLC7A5. PMID 14770309, 14770310. MetaNetX MNXR105560. Closed in the default model.
- alanine [cytosol] + isoleucine [extracellular] + Na+ [extracellular] => alanine [extracellular] + isoleucine [cytosol] + Na+ [cytosol]. MAR05813, encoded by SLC7A6. PMID 14770309, 14770310. MetaNetX MNXR105810.
- isoleucine [cytosol] + serine [extracellular] => isoleucine [extracellular] + serine [cytosol]. MAR05511, encoded by SLC7A5. PMID 14770309, 14770310. MetaNetX MNXR105550. Closed in the default model.
- glutamine [cytosol] + isoleucine [extracellular] + Na+ [extracellular] => glutamine [extracellular] + isoleucine [cytosol] + Na+ [cytosol]. MAR05814, encoded by SLC7A6. PMID 14770309, 14770310. MetaNetX MNXR105811.
- isoleucine [cytosol] + tryptophan [extracellular] => isoleucine [extracellular] + tryptophan [cytosol]. MAR05532, encoded by SLC7A5 or ABCA1. PMID 14770309, 14770310. MetaNetX MNXR105570. Closed in the default model.
- isoleucine [extracellular] + Na+ [extracellular] + serine [cytosol] => isoleucine [cytosol] + Na+ [cytosol] + serine [extracellular]. MAR05815, encoded by SLC7A6. PMID 14770309, 14770310. MetaNetX MNXR105812.
- isoleucine [cytosol] + phenylalanine [extracellular] => isoleucine [extracellular] + phenylalanine [cytosol]. MAR05541, encoded by SLC7A5 or ABCA1. PMID 14770309, 14770310. MetaNetX MNXR100819. Closed in the default model.
- isoleucine [extracellular] + methionine [cytosol] + Na+ [extracellular] => isoleucine [cytosol] + methionine [extracellular] + Na+ [cytosol]. MAR05816, encoded by SLC7A6. PMID 14770309, 14770310. MetaNetX MNXR105813.
- isoleucine [cytosol] + tyrosine [extracellular] => isoleucine [extracellular] + tyrosine [cytosol]. MAR05549, encoded by SLC7A5. PMID 14770309, 14770310. MetaNetX MNXR105580. Closed in the default model.
- isoleucine [extracellular] + Na+ [extracellular] + tryptophan [cytosol] => isoleucine [cytosol] + Na+ [cytosol] + tryptophan [extracellular]. MAR05817, encoded by SLC7A6. PMID 14770309, 14770310. MetaNetX MNXR105814.
- isoleucine [cytosol] + proline [extracellular] => isoleucine [extracellular] + proline [cytosol]. MAR05567, encoded by SLC7A5. PMID 14770309, 14770310. MetaNetX MNXR105596. Closed in the default model.
- isoleucine [extracellular] + Na+ [extracellular] + phenylalanine [cytosol] => isoleucine [cytosol] + Na+ [cytosol] + phenylalanine [extracellular]. MAR05818, encoded by SLC7A6. PMID 14770309, 14770310. MetaNetX MNXR105815.
- isoleucine [cytosol] + valine [extracellular] => isoleucine [extracellular] + valine [cytosol]. MAR05574, encoded by SLC7A5. PMID 14770309, 14770310. MetaNetX MNXR105603. Closed in the default model.
- isoleucine [extracellular] + Na+ [extracellular] + tyrosine [cytosol] => isoleucine [cytosol] + Na+ [cytosol] + tyrosine [extracellular]. MAR05819, encoded by SLC7A6. PMID 14770309, 14770310. MetaNetX MNXR105816.
- isoleucine [cytosol] + threonine [extracellular] => isoleucine [extracellular] + threonine [cytosol]. MAR05576, encoded by SLC7A5. PMID 14770309, 14770310. MetaNetX MNXR105605. Closed in the default model.
- isoleucine [extracellular] + leucine [cytosol] + Na+ [extracellular] => isoleucine [cytosol] + leucine [extracellular] + Na+ [cytosol]. MAR05821, encoded by SLC7A6. PMID 14770309, 14770310. MetaNetX MNXR105818.
- isoleucine [cytosol] + Na+ [extracellular] + serine [extracellular] => isoleucine [extracellular] + Na+ [cytosol] + serine [cytosol]. MAR05646, encoded by SLC7A6 or SLC7A5. PMID 14770309, 14770310. MetaNetX MNXR105658. Closed in the default model.
- isoleucine [extracellular] + Na+ [extracellular] + proline [cytosol] => isoleucine [cytosol] + Na+ [cytosol] + proline [extracellular]. MAR05822, encoded by SLC7A6. PMID 14770309, 14770310. MetaNetX MNXR105819.
- isoleucine [cytosol] + methionine [extracellular] + Na+ [extracellular] => isoleucine [extracellular] + methionine [cytosol] + Na+ [cytosol]. MAR05661, encoded by SLC7A6 or SLC7A5. PMID 14770309, 14770310. MetaNetX MNXR105673. Closed in the default model.
- asparagine [cytosol] + isoleucine [extracellular] + Na+ [extracellular] => asparagine [extracellular] + isoleucine [cytosol] + Na+ [cytosol]. MAR05823, encoded by SLC7A6. PMID 14770309, 14770310. MetaNetX MNXR105820.
- isoleucine [cytosol] + Na+ [extracellular] + tryptophan [extracellular] => isoleucine [extracellular] + Na+ [cytosol] + tryptophan [cytosol]. MAR05676, encoded by SLC7A6 or SLC7A5. PMID 14770309, 14770310. MetaNetX MNXR105688. Closed in the default model.
- isoleucine [extracellular] + Na+ [extracellular] + valine [cytosol] => isoleucine [cytosol] + Na+ [cytosol] + valine [extracellular]. MAR05824, encoded by SLC7A6. PMID 14770309, 14770310. MetaNetX MNXR105821.
- isoleucine [cytosol] + Na+ [extracellular] + phenylalanine [extracellular] => isoleucine [extracellular] + Na+ [cytosol] + phenylalanine [cytosol]. MAR05691, encoded by SLC7A6. PMID 14770309, 14770310. MetaNetX MNXR105703.
- isoleucine [extracellular] + Na+ [extracellular] + threonine [cytosol] => isoleucine [cytosol] + Na+ [cytosol] + threonine [extracellular]. MAR05825, encoded by SLC7A6. PMID 14770309, 14770310. MetaNetX MNXR105822.
- isoleucine [cytosol] + Na+ [extracellular] + tyrosine [extracellular] => isoleucine [extracellular] + Na+ [cytosol] + tyrosine [cytosol]. MAR05706, encoded by SLC7A6. PMID 14770309, 14770310. MetaNetX MNXR105718.
- homoserine [cytosol] + isoleucine [extracellular] + Na+ [extracellular] => homoserine [extracellular] + isoleucine [cytosol] + Na+ [cytosol]. MAR05826, encoded by SLC7A6. PMID 14770309, 14770310. MetaNetX MNXR105823.
- homoserine [extracellular] + Na+ [extracellular] => homoserine [cytosol] + Na+ [cytosol]. MAR06379, encoded by SLC7A2 or SLC7A1 or SLC7A3. PMID 12845534, 10823827, 11452978, 15632147. MetaNetX MNXR100677. Closed in the default model.
- homoserine [cytosol] + Na+ [extracellular] + proline [extracellular] => homoserine [extracellular] + Na+ [cytosol] + proline [cytosol]. MAR05750, encoded by SLC7A6. PMID 14770309, 14770310. MetaNetX MNXR105757.
- H+ [cytosol] + homoserine [extracellular] + Na+ [extracellular] => H+ [extracellular] + homoserine [cytosol] + Na+ [cytosol]. MAR06383, encoded by SLC7A2 or SLC7A1 or SLC7A3. PMID 12845534. MetaNetX MNXR100677. Closed in the default model.
- homoserine [cytosol] + Na+ [extracellular] + valine [extracellular] => homoserine [extracellular] + Na+ [cytosol] + valine [cytosol]. MAR05780, encoded by SLC7A6. PMID 14770309, 14770310. MetaNetX MNXR105782.
- valine [cytosol] => valine [extracellular]. MAR05089, encoded by (SLC7A8 and SLC3A2) or SLC7A2 or SLC7A5 or SLC36A1 or SLC7A1 or SLC43A1 or SLC7A7 or SLC7A3 or SLC43A2. PMID 12930836, 16288981, 911815, 10049700, 10574970, 11389679, 11557028, 11564694, 12824232, 14574404. MetaNetX MNXR105190. Closed in the default model.
- Na+ [extracellular] + valine [extracellular] => Na+ [cytosol] + valine [cytosol]. MAR05314, encoded by SLC6A15 or SLC6A19 or SLC6A14. PMID 12930836, 17322374. MetaNetX MNXR105189.
- Na+ [extracellular] + serine [extracellular] + valine [cytosol] => Na+ [cytosol] + serine [cytosol] + valine [extracellular]. MAR05643, encoded by SLC7A6 or SLC7A5. PMID 14770309, 14770310. MetaNetX MNXR105656. Closed in the default model.
- serine [cytosol] + valine [extracellular] => serine [extracellular] + valine [cytosol]. MAR05508, encoded by SLC7A5. PMID 14770309, 14770310. MetaNetX MNXR105547. Closed in the default model.
- phenylalanine [cytosol] + serine [extracellular] => phenylalanine [extracellular] + serine [cytosol]. MAR05502, encoded by SLC7A5. PMID 14770309, 14770310. MetaNetX MNXR105541. Closed in the default model.
- Na+ [extracellular] + phenylalanine [extracellular] => Na+ [cytosol] + phenylalanine [cytosol]. MAR05319, encoded by SLC7A2 or SLC38A1 or SLC38A2 or SLC38A4 or SLC7A1 or SLC7A3 or SLC6A19 or SLC6A14. MetaNetX MNXR102636. Closed in the default model.
- phenylalanine [cytosol] => phenylalanine [extracellular]. MAR05082, encoded by (SLC7A8 and SLC3A2) or SLC7A2 or SLC7A5 or SLC16A10 or SLC36A1 or SLC7A1 or SLC43A1 or SLC7A7 or SLC7A3 or SLC43A2. PMID 12930836, 16288981, 911815, 10049700, 10574970, 11389679, 11557028, 11564694, 12824232, 14574404. MetaNetX MNXR102637. Closed in the default model.
- methionine [cytosol] + phenylalanine [extracellular] => methionine [extracellular] + phenylalanine [cytosol]. MAR05513, encoded by SLC7A5. PMID 14770309, 14770310. MetaNetX MNXR105552. Closed in the default model.
- methionine [extracellular] + Na+ [extracellular] + serine [cytosol] => methionine [cytosol] + Na+ [cytosol] + serine [extracellular]. MAR05650, encoded by SLC7A6 or SLC7A5. PMID 14770309, 14770310. MetaNetX MNXR105662. Closed in the default model.
- methionine [cytosol] + tyrosine [extracellular] => methionine [extracellular] + tyrosine [cytosol]. MAR05514, encoded by SLC7A5. PMID 14770309, 14770310. MetaNetX MNXR105553. Closed in the default model.
- methionine [extracellular] + Na+ [extracellular] + tryptophan [cytosol] => methionine [cytosol] + Na+ [cytosol] + tryptophan [extracellular]. MAR05651, encoded by SLC7A6 or SLC7A5. PMID 14770309, 14770310. MetaNetX MNXR105663. Closed in the default model.
- methionine [cytosol] + proline [extracellular] => methionine [extracellular] + proline [cytosol]. MAR05517, encoded by SLC7A5. PMID 14770309, 14770310. MetaNetX MNXR105555. Closed in the default model.
- methionine [extracellular] + Na+ [extracellular] + phenylalanine [cytosol] => methionine [cytosol] + Na+ [cytosol] + phenylalanine [extracellular]. MAR05652, encoded by SLC7A6 or SLC7A5. PMID 14770309, 14770310. MetaNetX MNXR105664. Closed in the default model.
- methionine [cytosol] + valine [extracellular] => methionine [extracellular] + valine [cytosol]. MAR05519, encoded by SLC7A5. PMID 14770309, 14770310. MetaNetX MNXR105557. Closed in the default model.
- methionine [extracellular] + Na+ [extracellular] + tyrosine [cytosol] => methionine [cytosol] + Na+ [cytosol] + tyrosine [extracellular]. MAR05653, encoded by SLC7A6 or SLC7A5. PMID 14770309, 14770310. MetaNetX MNXR105665. Closed in the default model.
- methionine [cytosol] + threonine [extracellular] => methionine [extracellular] + threonine [cytosol]. MAR05520, encoded by SLC7A5. PMID 14770309, 14770310. MetaNetX MNXR105558. Closed in the default model.
- leucine [cytosol] + methionine [extracellular] + Na+ [extracellular] => leucine [extracellular] + methionine [cytosol] + Na+ [cytosol]. MAR05655, encoded by SLC7A6 or SLC7A5. PMID 14770309, 14770310. MetaNetX MNXR105667. Closed in the default model.
- leucine [extracellular] + Na+ [extracellular] + serine [cytosol] => leucine [cytosol] + Na+ [cytosol] + serine [extracellular]. MAR05725, encoded by SLC7A6. PMID 14770309, 14770310. MetaNetX MNXR105732.
- leucine [cytosol] + phenylalanine [extracellular] => leucine [extracellular] + phenylalanine [cytosol]. MAR05535, encoded by SLC7A5 or ABCA1. PMID 14770309, 14770310. MetaNetX MNXR101052. Closed in the default model.
- leucine [extracellular] + methionine [cytosol] + Na+ [extracellular] => leucine [cytosol] + methionine [extracellular] + Na+ [cytosol]. MAR05726, encoded by SLC7A6. PMID 14770309, 14770310. MetaNetX MNXR105733.
- leucine [cytosol] + tyrosine [extracellular] => leucine [extracellular] + tyrosine [cytosol]. MAR05543, encoded by SLC7A5. PMID 14770309, 14770310. MetaNetX MNXR105574. Closed in the default model.
- leucine [extracellular] + Na+ [extracellular] + tryptophan [cytosol] => leucine [cytosol] + Na+ [cytosol] + tryptophan [extracellular]. MAR05727, encoded by SLC7A6. PMID 14770309, 14770310. MetaNetX MNXR105734.
- leucine [cytosol] + proline [extracellular] => leucine [extracellular] + proline [cytosol]. MAR05557, encoded by SLC7A5. PMID 14770309, 14770310. MetaNetX MNXR105588. Closed in the default model.
- leucine [extracellular] + Na+ [extracellular] + phenylalanine [cytosol] => leucine [cytosol] + Na+ [cytosol] + phenylalanine [extracellular]. MAR05728, encoded by SLC7A6. PMID 14770309, 14770310. MetaNetX MNXR105735.
- leucine [cytosol] + valine [extracellular] => leucine [extracellular] + valine [cytosol]. MAR05559, encoded by SLC7A5. PMID 14770309, 14770310. MetaNetX MNXR105184. Closed in the default model.
- leucine [extracellular] + Na+ [extracellular] + tyrosine [cytosol] => leucine [cytosol] + Na+ [cytosol] + tyrosine [extracellular]. MAR05729, encoded by SLC7A6. PMID 14770309, 14770310. MetaNetX MNXR105736.
- leucine [cytosol] + threonine [extracellular] => leucine [extracellular] + threonine [cytosol]. MAR05560, encoded by SLC7A5. PMID 14770309, 14770310. MetaNetX MNXR105590. Closed in the default model.
- leucine [extracellular] + Na+ [extracellular] + proline [cytosol] => leucine [cytosol] + Na+ [cytosol] + proline [extracellular]. MAR05731, encoded by SLC7A6. PMID 14770309, 14770310. MetaNetX MNXR105738.
- leucine [cytosol] + Na+ [extracellular] + serine [extracellular] => leucine [extracellular] + Na+ [cytosol] + serine [cytosol]. MAR05640, encoded by SLC7A6 or SLC7A5. PMID 14770309, 14770310. MetaNetX MNXR105654. Closed in the default model.
- leucine [extracellular] + Na+ [extracellular] + valine [cytosol] => leucine [cytosol] + Na+ [cytosol] + valine [extracellular]. MAR05733, encoded by SLC7A6. PMID 14770309, 14770310. MetaNetX MNXR105740.
- leucine [cytosol] + Na+ [extracellular] + tryptophan [extracellular] => leucine [extracellular] + Na+ [cytosol] + tryptophan [cytosol]. MAR05670, encoded by SLC7A6 or SLC7A5. PMID 14770309, 14770310. MetaNetX MNXR105682. Closed in the default model.
- leucine [extracellular] + Na+ [extracellular] + threonine [cytosol] => leucine [cytosol] + Na+ [cytosol] + threonine [extracellular]. MAR05734, encoded by SLC7A6. PMID 14770309, 14770310. MetaNetX MNXR105741.
- leucine [cytosol] + Na+ [extracellular] + phenylalanine [extracellular] => leucine [extracellular] + Na+ [cytosol] + phenylalanine [cytosol]. MAR05685, encoded by SLC7A6. PMID 14770309, 14770310. MetaNetX MNXR105697.
- isoleucine [cytosol] + leucine [extracellular] + Na+ [extracellular] => isoleucine [extracellular] + leucine [cytosol] + Na+ [cytosol]. MAR05736, encoded by SLC7A6. PMID 14770309, 14770310. MetaNetX MNXR105743.
- isoleucine [extracellular] + lysine [cytosol] + Na+ [extracellular] => isoleucine [cytosol] + lysine [extracellular] + Na+ [cytosol]. MAR05902, encoded by SLC7A6. PMID 14770309, 14770310. MetaNetX MNXR105898.
- isoleucine [cytosol] + Na+ [extracellular] + proline [extracellular] => isoleucine [extracellular] + Na+ [cytosol] + proline [cytosol]. MAR05751, encoded by SLC7A6. PMID 14770309, 14770310. MetaNetX MNXR105758.
- isoleucine [extracellular] + Na+ [extracellular] + ornithine [cytosol] => isoleucine [cytosol] + Na+ [cytosol] + ornithine [extracellular]. MAR05904, encoded by SLC7A6. PMID 14770309, 14770310. MetaNetX MNXR105900.
- isoleucine [cytosol] + Na+ [extracellular] + valine [extracellular] => isoleucine [extracellular] + Na+ [cytosol] + valine [cytosol]. MAR05781, encoded by SLC7A6. PMID 14770309, 14770310. MetaNetX MNXR105783.
- chloride [extracellular] + isoleucine [extracellular] + 2 Na+ [extracellular] => chloride [cytosol] + isoleucine [cytosol] + 2 Na+ [cytosol]. MAR09594, encoded by SLC6A9 or SLC6A14. Closed in the default model.
- isoleucine [cytosol] + Na+ [extracellular] + threonine [extracellular] => isoleucine [extracellular] + Na+ [cytosol] + threonine [cytosol]. MAR05796, encoded by SLC7A6. PMID 14770309, 14770310. MetaNetX MNXR105793.
- chloride [extracellular] + isoleucine [extracellular] + Na+ [extracellular] => chloride [cytosol] + isoleucine [cytosol] + Na+ [cytosol]. Iso-Leucine Transport by B0At3, encoded by CLTRN and SLC6A18. Closed in the default model.
- isoleucine [cytosol] + lysine [extracellular] => isoleucine [extracellular] + lysine [cytosol]. MAR05922, encoded by SLC7A9 and SLC7A6 and SLC3A1. PMID 14770309, 14770310. MetaNetX MNXR105918.
- lysine [cytosol] + Na+ [extracellular] + proline [extracellular] => lysine [extracellular] + Na+ [cytosol] + proline [cytosol]. MAR05877, encoded by SLC7A6. PMID 14770309, 14770310. MetaNetX MNXR105873.
- lysine [extracellular] + tryptophan [cytosol] => lysine [cytosol] + tryptophan [extracellular]. MAR05912, encoded by SLC7A9 and SLC7A6 and SLC3A1. PMID 14770309, 14770310. MetaNetX MNXR105908.
- lysine [cytosol] + Na+ [extracellular] + valine [extracellular] => lysine [extracellular] + Na+ [cytosol] + valine [cytosol]. MAR05887, encoded by SLC7A6. PMID 14770309, 14770310. MetaNetX MNXR105883.
- lysine [extracellular] + phenylalanine [cytosol] => lysine [cytosol] + phenylalanine [extracellular]. MAR05913, encoded by SLC7A9 and SLC7A6 and SLC3A1. PMID 14770309, 14770310. MetaNetX MNXR105909.
- lysine [cytosol] + Na+ [extracellular] + threonine [extracellular] => lysine [extracellular] + Na+ [cytosol] + threonine [cytosol]. MAR05892, encoded by SLC7A6. PMID 14770309, 14770310. MetaNetX MNXR105888.
- lysine [extracellular] + tyrosine [cytosol] => lysine [cytosol] + tyrosine [extracellular]. MAR05914, encoded by SLC7A9 and SLC7A6 and SLC3A1. PMID 14770309, 14770310. MetaNetX MNXR105910.
- lysine [cytosol] + ornithine [mitochondria] + H+ [inner mitochondria] => H+ [mitochondria] + lysine [mitochondria] + ornithine [cytosol]. MAR06302, encoded by SLC25A15 or SLC25A2. PMID 14598172. MetaNetX MNXR106282. Closed in the default model.
- lysine [mitochondria] + ornithine [cytosol] + H+ [inner mitochondria] => H+ [mitochondria] + lysine [cytosol] + ornithine [mitochondria]. MAR06301, encoded by SLC25A15 or SLC25A2. PMID 14598172. MetaNetX MNXR106276. Closed in the default model.
- lysine [cytosol] => lysine [peroxisome]. MAR08016, no gene assigned. MetaNetX MNXR101269.
- lysine [cytosol] => lysine [nucleus]. MAR08918, no gene assigned. MetaNetX MNXR101269. Closed in the default model.
- citrulline [cytosol] + ornithine [mitochondria] => citrulline [mitochondria] + ornithine [cytosol]. Mitochondrial Carrier (Mc) Tcdb:2.A.29.19.1, encoded by SLC25A2. PMID 14770309, 14770310. MetaNetX MNXR105405. Closed in the default model.
- citrulline [mitochondria] + H+ [inner mitochondria] => citrulline [cytosol] + H+ [mitochondria]. MAR06327, encoded by SLC25A15 or SLC25A2. PMID 14598172, 8132483. MetaNetX MNXR96735. Closed in the default model.
- citrulline [mitochondria] => citrulline [cytosol]. Citrulline Mitochondrial Transport via Proton Antiport (EC 3.2.1.14), encoded by SLC25A15 or SLC25A2. PMID 14598172. MetaNetX MNXR96735. Closed in the default model.
- Na+ [extracellular] + ornithine [cytosol] + tryptophan [extracellular] => Na+ [cytosol] + ornithine [extracellular] + tryptophan [cytosol]. MAR05854, encoded by SLC7A6. PMID 14770309, 14770310. MetaNetX MNXR105850.
- glycine [cytosol] + ornithine [extracellular] => glycine [extracellular] + ornithine [cytosol]. MAR05939, encoded by SLC7A9 and SLC7A6 and SLC3A1. PMID 14770309, 14770310. MetaNetX MNXR105935.
- Na+ [extracellular] + ornithine [cytosol] + phenylalanine [extracellular] => Na+ [cytosol] + ornithine [extracellular] + phenylalanine [cytosol]. MAR05859, encoded by SLC7A6. PMID 14770309, 14770310. MetaNetX MNXR105855.
- alanine [cytosol] + ornithine [extracellular] => alanine [extracellular] + ornithine [cytosol]. MAR05940, encoded by SLC7A9 and SLC7A6 and SLC3A1. PMID 14770309, 14770310.
- Na+ [extracellular] + ornithine [cytosol] + tyrosine [extracellular] => Na+ [cytosol] + ornithine [extracellular] + tyrosine [cytosol]. MAR05864, encoded by SLC7A6. PMID 14770309, 14770310. MetaNetX MNXR105860.
- glutamine [cytosol] + ornithine [extracellular] => glutamine [extracellular] + ornithine [cytosol]. MAR05941, encoded by SLC7A9 and SLC7A6 and SLC3A1. PMID 14770309, 14770310. MetaNetX MNXR105936.
- leucine [extracellular] + Na+ [extracellular] + ornithine [cytosol] => leucine [cytosol] + Na+ [cytosol] + ornithine [extracellular]. MAR05874, encoded by SLC7A6. PMID 14770309, 14770310. MetaNetX MNXR105870.
- leucine [cytosol] + Na+ [extracellular] + tyrosine [extracellular] => leucine [extracellular] + Na+ [cytosol] + tyrosine [cytosol]. MAR05700, encoded by SLC7A6. PMID 14770309, 14770310. MetaNetX MNXR105712.
- chloride [extracellular] + leucine [extracellular] + 2 Na+ [extracellular] => chloride [cytosol] + leucine [cytosol] + 2 Na+ [cytosol]. MAR09595, encoded by SLC6A9 or SLC6A14. Closed in the default model.
- leucine [cytosol] + Na+ [extracellular] + proline [extracellular] => leucine [extracellular] + Na+ [cytosol] + proline [cytosol]. MAR05746, encoded by SLC7A6. PMID 14770309, 14770310. MetaNetX MNXR105753.
- chloride [extracellular] + leucine [extracellular] + Na+ [extracellular] => chloride [cytosol] + leucine [cytosol] + Na+ [cytosol]. Leucine Transport by B0At3, encoded by CLTRN and SLC6A18. Closed in the default model.
- leucine [cytosol] + Na+ [extracellular] + valine [extracellular] => leucine [extracellular] + Na+ [cytosol] + valine [cytosol]. MAR05776, encoded by SLC7A6. PMID 14770309, 14770310. MetaNetX MNXR105778.
- leucine [cytosol] + 3-O-methyldopa [extracellular] <=> 3-O-methyldopa [cytosol] + leucine [extracellular]. Transport of 3-O-Methyldopa, no gene assigned. PMID 2095572.
- 3-O-methyldopa [cytosol] => 3-O-methyldopa [mitochondria]. Transport of 3-Methoxy-Tyrosine into Mitochondrial, no gene assigned. Closed in the default model.
- methionine [extracellular] + Na+ [extracellular] + valine [cytosol] => methionine [cytosol] + Na+ [cytosol] + valine [extracellular]. MAR05658, encoded by SLC7A6 or SLC7A5. PMID 14770309, 14770310. MetaNetX MNXR105670. Closed in the default model.
- methionine [cytosol] + Na+ [extracellular] + serine [extracellular] => methionine [extracellular] + Na+ [cytosol] + serine [cytosol]. MAR05635, encoded by SLC7A6 or SLC7A5. PMID 14770309, 14770310. MetaNetX MNXR105650. Closed in the default model.
- methionine [extracellular] + Na+ [extracellular] + proline [cytosol] => methionine [cytosol] + Na+ [cytosol] + proline [extracellular]. MAR05656, encoded by SLC7A6 or SLC7A5. PMID 14770309, 14770310. MetaNetX MNXR105668. Closed in the default model.
- methionine [cytosol] + Na+ [extracellular] + tryptophan [extracellular] => methionine [extracellular] + Na+ [cytosol] + tryptophan [cytosol]. MAR05666, encoded by SLC7A6 or SLC7A5. PMID 14770309, 14770310. MetaNetX MNXR105678. Closed in the default model.
- methionine [extracellular] + Na+ [extracellular] + threonine [cytosol] => methionine [cytosol] + Na+ [cytosol] + threonine [extracellular]. MAR05659, encoded by SLC7A6 or SLC7A5. PMID 14770309, 14770310. MetaNetX MNXR105671. Closed in the default model.
- methionine [cytosol] + Na+ [extracellular] + phenylalanine [extracellular] => methionine [extracellular] + Na+ [cytosol] + phenylalanine [cytosol]. MAR05681, encoded by SLC7A6. PMID 14770309, 14770310. MetaNetX MNXR105693.
- chloride [extracellular] + methionine [extracellular] + 2 Na+ [extracellular] => chloride [cytosol] + methionine [cytosol] + 2 Na+ [cytosol]. MAR09597, encoded by SLC6A9 or SLC6A14. Closed in the default model.